Lactobacillus brevis strain G101 (Tjmoutinho/Lactobacillus): Starch and sucrose metabolism
Organism: Levilactobacillus brevis
8 reactions and 9 genes.
The model file names no subsystems; reactions are grouped by the subsystem or pathway that their identifiers have in BiGG, VMH, KEGG or MetaCyc, so a group may be only a fragment of its pathway.

reaction | equation | compartment | EC | gene rule | PMID
alpha,alpha-Trehalose:orthophosphate beta-D-glucosyltransferase | Phosphate + TRHL ⇌ D-Glucose + beta-D-Glucose 1-phosphate | cytosol | 2.4.1.64 | (1580__SBML_DOTqSBML_DOT__peg_._2135 or 1580__SBML_DOTqSBML_DOT__peg_._368) and 1580__SBML_DOTqSBML_DOT__peg_._2135 | -
Maltose:phosphate 1-beta-D-glucosyltransferase | Phosphate + Maltose ⇌ D-Glucose + beta-D-Glucose 1-phosphate | cytosol | 2.4.1.8 | (1580__SBML_DOTqSBML_DOT__peg_._2135 or 1580__SBML_DOTqSBML_DOT__peg_._368) and 1580__SBML_DOTqSBML_DOT__peg_._2135 | -
Maltodextrin glucosidase (maltotriose) | H2O + Amylotriose ⇌ D-Glucose + Maltose | cytosol | 2.4.1.8, 3.2.1.20 | 1580__SBML_DOTqSBML_DOT__peg_._2144 | -
Dextrin 6-alpha-D-glucanohydrolase | H2O + Starch ⇌ D-Glucose + Amylose | cytosol | 3.2.1.33 | 1580__SBML_DOTqSBML_DOT__peg_._2274 or 1580__SBML_DOTqSBML_DOT__peg_._386 | -
maltose glucohydrolase | H2O + Maltose → 2 D-Glucose | cytosol | 3.2.1.20 | 1580__SBML_DOTqSBML_DOT__peg_._2144 or 1580__SBML_DOTqSBML_DOT__peg_._129 | -
beta-D-Glucose 1-phosphate 1,6-phosphomutase | beta-D-Glucose 1-phosphate ⇌ beta-D-Glucose 6-phosphate | cytosol | 5.4.2.6 | (1580__SBML_DOTqSBML_DOT__peg_._1479 or 1580__SBML_DOTqSBML_DOT__peg_._1885) or (1580__SBML_DOTqSBML_DOT__peg_._1479 or 1580__SBML_DOTqSBML_DOT__peg_._1885) | -
cellobiose glucohydrolase | H2O + CELB → 2 beta-D-Glucose | cytosol | 3.2.1.21 | 1580__SBML_DOTqSBML_DOT__peg_._1918 | -
cellobiose glucohydrolase | H2O + CELB → 2 D-Glucose | cytosol | 3.2.1.21, 3.2.1.74 | 1580__SBML_DOTqSBML_DOT__peg_._1918 | -

Genes: 1580__SBML_DOTqSBML_DOT__peg_._2144, 1580__SBML_DOTqSBML_DOT__peg_._129, 1580__SBML_DOTqSBML_DOT__peg_._2135, 1580__SBML_DOTqSBML_DOT__peg_._368, 1580__SBML_DOTqSBML_DOT__peg_._1918, 1580__SBML_DOTqSBML_DOT__peg_._1479, 1580__SBML_DOTqSBML_DOT__peg_._1885, 1580__SBML_DOTqSBML_DOT__peg_._2274, 1580__SBML_DOTqSBML_DOT__peg_._386